One subsystem of 57040.0 (lanl/friendlyNets), a genome-scale metabolic model of Malonomonas rubra: 4 reactions and 7 genes.
The model file names no subsystems; reactions are grouped by the subsystem or pathway that their identifiers have in BiGG, VMH, KEGG or MetaCyc, so a group may be only a fragment of its pathway.

1. 2-phenylacetamide amidohydrolase, EC 3.5.1.4
   2-Phenylacetamide + H2O + H+ <=> PACT + NH3  (cytosol)
   Genes: SHJ19266.1

2. acetaldehyde:NAD+ oxidoreductase (CoA-acetylating), EC 1.2.1.10
   Acetaldehyde + NAD + CoA <=> NADH + Acetyl-CoA + H+  (cytosol)
   Genes: SHI95144.1

3. 2-oxopent-4-enoate hydratase, EC 4.2.1.80
   Oxopent-4-enoate + H2O => 4-Hydroxy-2-oxovalerate  (cytosol)
   Genes: SHJ91251.1

4. L-Phenylalanine:2-oxoglutarate aminotransferase, EC 2.6.1.1, 2.6.1.5, 2.6.1.57
   2-Oxoglutarate + L-Phenylalanine <=> L-Glutamate + Phenylpyruvate  (cytosol)
   Genes: SHI58700.1 or SHI58700.1 or SHJ70477.1 or SHI48062.1 or SHJ22765.1

Subsystem: Phenylalanine metabolism